One subsystem of M_barkeri_iAF692 (ankueken/network_reduction_by_balanced_complexes), a genome-scale metabolic model of an organism or community that the file does not name: 3 reactions.
The model file names no subsystems; reactions are grouped by the subsystem or pathway that their identifiers have in BiGG, VMH, KEGG or MetaCyc, so a group may be only a fragment of its pathway.

1. Cob(I)yrinic acid a,c-diamide adenosyltransferase, EC 2.5.1.17
   ATP C10H12N5O13P3 + Cob(I)yrinate a,c diamide + H+ => Adenosyl cobyrinate diamide + Inorganic triphosphate  (cytosol)

2. Mg-protoporphyrin IX magnesium-lyase, EC 6.6.1.1
   ATP C10H12N5O13P3 + H2O + Magnesium + Protoporphyrin => ADP C10H12N5O10P2 + 3 H+ + Magnesium protoporphyrin + Phosphate  (cytosol)

3. Mg-protoporphyrin IX magnesium-lyase, EC 6.6.1.1
   ADP C10H12N5O10P2 + 3 H+ + Magnesium protoporphyrin + Phosphate => ATP C10H12N5O13P3 + H2O + Magnesium + Protoporphyrin  (cytosol)

Subsystem: Porphyrin and chlorophyll metabolism